Biosynthesis of nucleotide sugars - Nocardioides aquaticus
KEGG pathway naqu01250
Organism: Nocardioides aquaticus (Prokaryotes > Bacteria > Actinomycetota > Nocardioides)
Derived from the reference map by orthology, which does not show that the pathway is active here.
Class: Pathway map

[UDP-MurNAc biosynthesis, Fru-6P => UDP-MurNAc (module M00995, complete in this genome)]
1. D-Fructose 6-phosphate => D-Glucosamine 6-phosphate. L-Glutamine + D-Fructose 6-phosphate <=> L-Glutamate + D-Glucosamine 6-phosphate (R00768, EC 2.6.1.16). Catalysed by glutamine---fructose-6-phosphate transaminase (isomerizing): glmS (ENKNEFLB_01111).
2. D-Glucosamine 6-phosphate => alpha-D-Glucosamine 1-phosphate. alpha-D-Glucosamine 1-phosphate <=> D-Glucosamine 6-phosphate (R02060, EC 5.4.2.10). Catalysed by phosphoglucosamine mutase: glmM_1 (ENKNEFLB_01103).
3. alpha-D-Glucosamine 1-phosphate => N-Acetyl-alpha-D-glucosamine 1-phosphate. Acetyl-CoA + alpha-D-Glucosamine 1-phosphate <=> CoA + N-Acetyl-alpha-D-glucosamine 1-phosphate (R05332, EC 2.3.1.157). Catalysed by bifunctional UDP-N-acetylglucosamine pyrophosphorylase / glucosamine-1-phosphate N-acetyltransferase: glmU (ENKNEFLB_03801).
4. N-Acetyl-alpha-D-glucosamine 1-phosphate => UDP-N-acetyl-alpha-D-glucosamine. UTP + N-Acetyl-alpha-D-glucosamine 1-phosphate <=> Diphosphate + UDP-N-acetyl-alpha-D-glucosamine (R00416, EC 2.7.7.23). Catalysed by bifunctional UDP-N-acetylglucosamine pyrophosphorylase / glucosamine-1-phosphate N-acetyltransferase: glmU.
5. UDP-N-acetyl-alpha-D-glucosamine => UDP-N-acetyl-3-(1-carboxyvinyl)-D-glucosamine. Phosphoenolpyruvate + UDP-N-acetyl-alpha-D-glucosamine <=> UDP-N-acetyl-3-(1-carboxyvinyl)-D-glucosamine + Orthophosphate (R00660, EC 2.5.1.7). Catalysed by UDP-N-acetylglucosamine 1-carboxyvinyltransferase: murA_1 (ENKNEFLB_02373).
6. UDP-N-acetyl-3-(1-carboxyvinyl)-D-glucosamine => UDP-N-acetylmuramate. UDP-N-acetylmuramate + NAD+ <=> UDP-N-acetyl-3-(1-carboxyvinyl)-D-glucosamine + NADH + H+ (R03191, EC 1.3.1.98). Catalysed by UDP-N-acetylmuramate dehydrogenase: murB (ENKNEFLB_04085). Alternatively: UDP-N-acetylmuramate + NADP+ <=> UDP-N-acetyl-3-(1-carboxyvinyl)-D-glucosamine + NADPH + H+ (R03192, EC 1.3.1.98). Catalysed by UDP-N-acetylmuramate dehydrogenase: murB.

[UDP-Glc biosynthesis, Glc => UDP-Glc (module M00549, complete in this genome)]
1. alpha-D-Glucose => alpha-D-Glucose 6-phosphate. ATP + alpha-D-Glucose <=> ADP + alpha-D-Glucose 6-phosphate (R01786, EC 2.7.1.2). Catalysed by glucokinase: glkA_1 (ENKNEFLB_01527), glkA_2 (ENKNEFLB_01528). Alternatively: Polyphosphate + alpha-D-Glucose <=> Polyphosphate + alpha-D-Glucose 6-phosphate (R02189, EC 2.7.1.63). Catalysed by polyphosphate glucokinase: ppgK (ENKNEFLB_01970).
2. alpha-D-Glucose 6-phosphate => D-Glucose 1-phosphate. D-Glucose 1-phosphate <=> alpha-D-Glucose 6-phosphate (R00959, EC 5.4.2.2). Catalysed by phosphoglucomutase: pgm (ENKNEFLB_02906).
3. D-Glucose 1-phosphate => UDP-glucose. UTP + D-Glucose 1-phosphate <=> Diphosphate + UDP-glucose (R00289, EC 2.7.7.9). Catalysed by UTP--glucose-1-phosphate uridylyltransferase: ENKNEFLB_04011.

[GDP-Man biosynthesis, Fru-6P => GDP-Man (module M01000, complete in this genome)]
1. D-Fructose 6-phosphate <=> D-Mannose 6-phosphate. D-Mannose 6-phosphate <=> D-Fructose 6-phosphate (R00772, EC 5.3.1.8). Catalysed by mannose-6-phosphate isomerase: manA_1 (ENKNEFLB_00804).
2. D-Mannose 6-phosphate <=> D-Mannose 1-phosphate (R01818, EC 5.4.2.8). Catalysed by phosphomannomutase: ENKNEFLB_01218, algC (ENKNEFLB_03308).
3. D-Mannose 1-phosphate => GDP-mannose. GTP + D-Mannose 1-phosphate <=> Diphosphate + GDP-mannose (R00885, EC 2.7.7.13). Catalysed by mannose-1-phosphate guanylyltransferase: algA (ENKNEFLB_03317).

[UDP-Galf biosynthesis, UDP-Glc => UDP-Galf (module M01004, complete in this genome)]
1. UDP-glucose <=> UDP-alpha-D-galactose (R00291, EC 5.1.3.2). Catalysed by UDP-glucose 4-epimerase: galE (ENKNEFLB_02345), ENKNEFLB_04164.
2. UDP-alpha-D-galactose <=> UDP-alpha-D-galactofuranose (R00505, EC 5.4.99.9). Catalysed by UDP-galactopyranose mutase: glf (ENKNEFLB_03323).

[Further reactions]
- GDP-mannose => GDP-4-dehydro-6-deoxy-D-mannose. GDP-mannose <=> GDP-4-dehydro-6-deoxy-D-mannose + H2O (R00888, EC 4.2.1.47). Catalysed by GDPmannose 4,6-dehydratase: gmd (ENKNEFLB_00809).
- UDP-glucose => UDP-glucuronate. UDP-glucose + H2O + 2 NAD+ <=> UDP-glucuronate + 2 NADH + 2 H+ (R00286, EC 1.1.1.22). Catalysed by UDPglucose 6-dehydrogenase: rkpK_1 (ENKNEFLB_00801), rkpK_2 (ENKNEFLB_04372).
- alpha-D-Galactose => alpha-D-Galactose 1-phosphate. ATP + alpha-D-Galactose <=> ADP + alpha-D-Galactose 1-phosphate (R01092, EC 2.7.1.6). Catalysed by galactokinase: galK (ENKNEFLB_01786).
- D-Glucose 1-phosphate => ADP-glucose. ATP + D-Glucose 1-phosphate <=> Diphosphate + ADP-glucose (R00948, EC 2.7.7.27). Catalysed by glucose-1-phosphate adenylyltransferase: glgC (ENKNEFLB_02905).
- dTDP-6-deoxy-beta-L-talose <=> dTDP-L-rhamnose (R10279, EC 5.1.3.25). Catalysed by dTDP-L-rhamnose 4-epimerase: wbiB (ENKNEFLB_02927).
- alpha-D-Glucose 6-phosphate <=> D-Fructose 6-phosphate (R13199, EC 5.3.1.9). Catalysed by glucose-6-phosphate isomerase: pgi (ENKNEFLB_02501).
- UDP-L-arabinose <=> UDP-L-arabinofuranose (R09009, EC 5.4.99.9). Catalysed by UDP-galactopyranose mutase: glf.
- D-Fructose => D-Fructose 6-phosphate. ATP + D-Fructose <=> ADP + D-Fructose 6-phosphate (R00760, EC 2.7.1.4). Catalysed by fructokinase: scrK (ENKNEFLB_01069).

[Modules complete in this genome]
- UDP-Glc biosynthesis, Glc => UDP-Glc (M00549)
- UDP-GlcNAc biosynthesis, prokaryotes, Fru-6P => UDP-GlcNAc (M00909)
- UDP-MurNAc biosynthesis, Fru-6P => UDP-MurNAc (M00995)
- UDP-Galf biosynthesis, UDP-Glc => UDP-Galf (M01004)
- GDP-Man biosynthesis, Fru-6P => GDP-Man (M01000)
